SRR9222331.asm1 (Gibbons-Lab/2021_microbiome_course_data): Transport, Outer Membrane Porin
Organism: an organism or community that the file does not name
82 reactions and 7 genes.
The model file names no subsystems; reactions are grouped by the subsystem or pathway that their identifiers have in BiGG, VMH, KEGG or MetaCyc, so a group may be only a fragment of its pathway.

- 2',3'-Cyclic AMP [extracellular space] ⇌ 2',3'-Cyclic AMP [periplasm]. 23cAMP transport via diffusion (extracellular to periplasm), no gene assigned.
- 2',3'-Cyclic CMP [extracellular space] ⇌ 2',3'-Cyclic CMP [periplasm]. 23cCMP transport via diffusion (extracellular to periplasm), no gene assigned.
- 2',3'-Cyclic GMP [extracellular space] ⇌ 2',3'-Cyclic GMP [periplasm]. 23cGMP transport via diffusion (extracellular to periplasm), no gene assigned.
- 2',3'-Cyclic UMP [extracellular space] ⇌ 2',3'-Cyclic UMP [periplasm]. 23cUMP transport via diffusion (extracellular to periplasm), no gene assigned.
- 4-Aminobutanoate [extracellular space] ⇌ 4-Aminobutanoate [periplasm]. 4-aminobutyrate transport via diffusion (extracellular to periplasm), no gene assigned.
- N-Acetyl-D-glucosamine [extracellular space] ⇌ N-Acetyl-D-glucosamine [periplasm]. N-Acetyl-D-glucosamine transport via diffusion (extracellular to periplasm), no gene assigned.
- Acetate [extracellular space] ⇌ Acetate [periplasm]. Acetate transport via diffusion (extracellular to periplasm), no gene assigned.
- Adenine [extracellular space] ⇌ Adenine [periplasm]. Adenine transport via diffusion (extracellular to periplasm), no gene assigned.
- 2-Aminoethylphosphonate [extracellular space] ⇌ 2-Aminoethylphosphonate [periplasm]. AEP transport via diffusion extracellular to periplasm, no gene assigned.
- L-Alanine [extracellular space] ⇌ L-Alanine [periplasm]. L-alanine transport via diffusion (extracellular to periplasm), no gene assigned.
- D-Allose [extracellular space] ⇌ D-Allose [periplasm]. Allose transport via diffusion (extracellular to periplasm), no gene assigned.
- N-Acetyl-D-glucosamine(anhydrous)N-Acetylmuramic acid [extracellular space] ⇌ N-Acetyl-D-glucosamine(anhydrous)N-Acetylmuramic acid [periplasm]. GlcNAc-anhMurNAc transport via diffusion (extracellular to periplasm), no gene assigned.
- Arbutin [extracellular space] → Arbutin [periplasm]. Arbutin transport via diffusion (extracellular to periplasm), no gene assigned.
- L-Arginine [extracellular space] ⇌ L-Arginine [periplasm]. L-arginine transport via diffusion (extracellular to periplasm), no gene assigned.
- L-Asparagine [extracellular space] ⇌ L-Asparagine [periplasm]. L-asparagine transport via diffusion (extracellular to periplasm), no gene assigned.
- Calcium [extracellular space] ⇌ Calcium [periplasm]. Calcium (Ca+2) transport via diffusion (extracellular to periplasm) (EC 3.6.3.8), encoded by k79_108_7.
- Cadmium [extracellular space] ⇌ Cadmium [periplasm]. Cadmium (Cd+2) transport via diffusion (extracellular to periplasm), no gene assigned.
- N,N'-diacetylchitobiose [extracellular space] ⇌ N,N'-diacetylchitobiose [periplasm]. Chitobiose transport via diffusion (extracellular to periplasm), no gene assigned.
- Cellobiose [extracellular space] ⇌ Cellobiose [periplasm]. Cellobiose transport transport via diffusion extracellular to periplasm, no gene assigned.
- Chloride [extracellular space] ⇌ Chloride [periplasm]. Chloride (Cl-1) transport via diffusion (extracellular to periplasm), no gene assigned.
- Chloramphenicol [extracellular space] ⇌ Chloramphenicol [periplasm]. Chloramphenicol transport via diffusion (extracellular to periplasm), no gene assigned.
- CO2 [extracellular space] ⇌ CO2 [periplasm]. CO2 transport via diffusion (extracellular to periplasm), spontaneous (no gene).
- L-Carnitine [extracellular space] ⇌ L-Carnitine [periplasm]. L-carnitine transport via diffusion (extracellular to periplasm), no gene assigned.
- Cytidine [extracellular space] ⇌ Cytidine [periplasm]. Cytidine transport via diffusion (extracellular to periplasm), no gene assigned.
- DAMP [extracellular space] ⇌ DAMP [periplasm]. DAMP transport via diffusion (extracellular to periplasm), no gene assigned.
- DCMP [extracellular space] ⇌ DCMP [periplasm]. DCMP transport via diffusion (extracellular to periplasm), no gene assigned.
- 2-Dehydro-3-deoxy-D-gluconate [extracellular space] ⇌ 2-Dehydro-3-deoxy-D-gluconate [periplasm]. 2-dehydro-3-deoxy-D-gluconate transport via diffusion (extracellular to periplasm), no gene assigned.
- DTMP [extracellular space] ⇌ DTMP [periplasm]. DTMP transport via diffusion (extracellular to periplasm), no gene assigned.
- DUMP [extracellular space] ⇌ DUMP [periplasm]. DUMP transport via diffusion (extracellular to periplasm), no gene assigned.
- Fe2+ [extracellular space] ⇌ Fe2+ [periplasm]. Iron (II) transport via diffusion (extracellular to periplasm), encoded by k79_47_14.
- Sn-Glycero-3-phosphocholine [extracellular space] ⇌ Sn-Glycero-3-phosphocholine [periplasm]. Glycero-3-phosphocholine transport via diffusion (extracellular to periplasm), no gene assigned.
- Sn-Glycero-3-phosphoethanolamine [extracellular space] ⇌ Sn-Glycero-3-phosphoethanolamine [periplasm]. Glycero-3-phosphoethanolamine transport via diffusion (extracellular to periplasm), no gene assigned.
- Glycerophosphoglycerol [extracellular space] ⇌ Glycerophosphoglycerol [periplasm]. Glycerophoglycerol transport via diffusion (extracellular to periplasm), no gene assigned.
- Sn-Glycero-3-phospho-1-inositol [extracellular space] ⇌ Sn-Glycero-3-phospho-1-inositol [periplasm]. Glycero-3-phospho-1-inositol transport via diffusion (extracellular to periplasm), no gene assigned.
- Glycerophosphoserine [extracellular space] ⇌ Glycerophosphoserine [periplasm]. Glycerophosphserine transport via diffusion (extracellular to periplasm), no gene assigned.
- D-Glucuronate [extracellular space] ⇌ D-Glucuronate [periplasm]. D-glucuronat transport via diffusion (extracellular to periplasm), no gene assigned.
- L-Glutamine [extracellular space] ⇌ L-Glutamine [periplasm]. L-glutamine transport via diffusion (extracellular to periplasm), no gene assigned.
- Glycine betaine [extracellular space] ⇌ Glycine betaine [periplasm]. Glycine betaine transport via diffusion (extracellular to periplasm), no gene assigned.
- Glycerol 2-phosphate [extracellular space] ⇌ Glycerol 2-phosphate [periplasm]. Glycerol-2-phosphate transport via diffusion (extracellular to periplasm), no gene assigned.
- Guanosine [extracellular space] ⇌ Guanosine [periplasm]. Guanosine transport via diffusion (extracellular to periplasm), no gene assigned.
- H2O [extracellular space] ⇌ H2O [periplasm]. H2O transport via diffusion (extracellular to periplasm), spontaneous (no gene).
- Hydrogen sulfide [extracellular space] ⇌ Hydrogen sulfide [periplasm]. H2s transport via diffusion (extracellular to periplasm), no gene assigned.
- Hydrogen [extracellular space] ⇌ Hydrogen [periplasm]. Hydrogen transport via diffusion (extracellular to periplasm), encoded by k79_110_102 and k79_110_103 and k79_110_111.
- Mercury charged 2 [extracellular space] ⇌ Mercury charged 2 [periplasm]. Mercury (Hg+2) transport via diffusion (extracellular to periplasm), no gene assigned.
- L-Histidine [extracellular space] ⇌ L-Histidine [periplasm]. L-histidine transport via diffusion (extracellular to periplasm), no gene assigned.
- Myo-Inositol [extracellular space] ⇌ Myo-Inositol [periplasm]. Inositol transport via diffusion (extracellular to periplasm), no gene assigned.
- L-alanine-L-glutamate [extracellular space] ⇌ L-alanine-L-glutamate [periplasm]. L-alanyl-L-glutamate transport via diffusion (extracellular to periplasm), no gene assigned.
- Lactose [extracellular space] ⇌ Lactose [periplasm]. Lactose transport via diffusion (extracellular to periplasm), no gene assigned.
- L-Lysine [extracellular space] ⇌ L-Lysine [periplasm]. L-lysine transport via diffusion (extracellular to periplasm), no gene assigned.
- 2(alpha-D-Mannosyl)-D-glycerate [extracellular space] ⇌ 2(alpha-D-Mannosyl)-D-glycerate [periplasm]. 2-O-alpha-mannosyl-D-glycerate transport via diffusion (extracellular to periplasm), no gene assigned.
- D-Mannose [extracellular space] ⇌ D-Mannose [periplasm]. D-mannose transport via diffusion (extracellular to periplasm), no gene assigned.
- Methanol [extracellular space] ⇌ Methanol [periplasm]. Methanol transport via diffusion (extracellular to periplasm), spontaneous (no gene).
- D-Methionine [extracellular space] ⇌ D-Methionine [periplasm]. D-methionine transport via diffusion (extracellular to periplasm), no gene assigned.
- Magnesium [extracellular space] ⇌ Magnesium [periplasm]. Magnesium (Mg+2) transport via diffusion (extracellular to periplasm), encoded by k79_96_13.
- Ammonium [extracellular space] ⇌ Ammonium [periplasm]. Ammonia transport via diffusion (extracellular to periplasm), spontaneous (no gene).
- NMN [extracellular space] ⇌ NMN [periplasm]. NMN transport via diffusion (extracellular to periplasm), no gene assigned.
- Nitrite [extracellular space] ⇌ Nitrite [periplasm]. Nitrite transport via diffusion (extracellular to periplasm), no gene assigned.
- Nitrate [extracellular space] ⇌ Nitrate [periplasm]. Nitrate transport via diffusion (extracellular to periplasm), no gene assigned.
- O2 [extracellular space] ⇌ O2 [periplasm]. Oxygen transport via diffusion (extracellular to periplasm), spontaneous (no gene).
- Ornithine [extracellular space] ⇌ Ornithine [periplasm]. Ornithine transport via diffusion (extracellular to periplasm), no gene assigned.
- Phenylacetaldehyde [extracellular space] ⇌ Phenylacetaldehyde [periplasm]. Phenethylacetaldehyde transport via diffusion (extracellular to periplasm), no gene assigned.
- Phenethylamine [extracellular space] ⇌ Phenethylamine [periplasm]. Phenethylamine transport via diffusion (extracellular to periplasm), no gene assigned.
- L-Prolinylglycine [extracellular space] ⇌ L-Prolinylglycine [periplasm]. L-Prolinylglycine transport via diffusion (extracellular to periplasm), no gene assigned.
- L-Proline [extracellular space] ⇌ L-Proline [periplasm]. L-proline transport via diffusion (extracellular to periplasm), no gene assigned.
- Pseudouridine [extracellular space] ⇌ Pseudouridine [periplasm]. Pseudouridine transport via diffusion (extracellular to periplasm), no gene assigned.
- Putrescine [extracellular space] ⇌ Putrescine [periplasm]. Putrescine transport via diffusion (extracellular to periplasm), no gene assigned.
- Alpha-D-Ribose 5-phosphate [extracellular space] ⇌ Alpha-D-Ribose 5-phosphate [periplasm]. Ribose 5-phosphate transport via diffusion (extracellular to periplasm), no gene assigned.
- Raffinose [extracellular space] ⇌ Raffinose [periplasm]. Raffinose transport transport via diffusion extracellular to periplasm, no gene assigned.
- Selenate [extracellular space] ⇌ Selenate [periplasm]. Selenate transport via diffusion (extracellular to periplasm), no gene assigned.
- Selenite [extracellular space] ⇌ Selenite [periplasm]. Selenite transport via diffusion (extracellular to periplasm), no gene assigned.
- Sulfite [extracellular space] ⇌ Sulfite [periplasm]. Sulfite transport via diffusion (extracellular to periplasm), no gene assigned.
- Sulfate [extracellular space] ⇌ Sulfate [periplasm]. Sulfate transport via diffusion (extracellular to periplasm), encoded by k79_129_33.
- Sucrose [extracellular space] ⇌ Sucrose [periplasm]. Sucrose transport transport via diffusion (extracellular to periplasm), no gene assigned.
- D-Tagatose [extracellular space] ⇌ D-Tagatose [periplasm]. D Tagatose transport via diffusion extracellular to periplasm, no gene assigned.
- Tetrathionate [extracellular space] ⇌ Tetrathionate [periplasm]. Tetrathionate transport via diffusion extracellular to periplasm, no gene assigned.
- L-Threonine O-3-phosphate [extracellular space] ⇌ L-Threonine O-3-phosphate [periplasm]. Phospho-L-threonine transport via diffusion (extracellular to periplasm), no gene assigned.
- Trehalose [extracellular space] ⇌ Trehalose [periplasm]. Trehalose transport via diffusion (extracellular to periplasm), no gene assigned.
- UDPglucose [extracellular space] ⇌ UDPglucose [periplasm]. UDPglucose transport via diffusion (extracellular to periplasm), no gene assigned.
- Urate [extracellular space] ⇌ Urate [periplasm]. Uric acid transport, no gene assigned.
- Uracil [extracellular space] ⇌ Uracil [periplasm]. Uracil transport via diffusion (extracellular to periplasm), no gene assigned.
- Xanthine [extracellular space] ⇌ Xanthine [periplasm]. Xanthine transport via diffusion (extracellular to periplasm), no gene assigned.
- D-Xylose [extracellular space] ⇌ D-Xylose [periplasm]. D-xylose transport via diffusion (extracellular to periplasm), no gene assigned.